Membrane bioenergetics in an organism or community that the file does not name
Subsystem of C3R17 (sirno/niche_expansion_data), a genome-scale metabolic model of an organism or community that the file does not name. It holds 4 reactions and 3 genes.
The model file names no subsystems; reactions are grouped by the subsystem or pathway that their identifiers have in BiGG, VMH, KEGG or MetaCyc, so a group may be only a fragment of its pathway.

1. FMN reductase  NADPH dependent
   FMN + H+ + NADPH -> NADP+ + Flavin mononucleotide reduced  (cytosol)

2. Menaquinol oxidase  71 protons
   2 H+ [cytosol] + 0.5 O2 [cytosol] + Menaquinol 7 [cytosol] -> H2O [cytosol] + 2 H+ [extracellular space] + Menaquinone 7 [cytosol]
   Genes: SEED_fig_6666666_289152_peg_3640

3. NADH dehydrogenase  Menaquinone 7  no proton
   H+ + NADH + Menaquinone 7 -> NAD+ + Menaquinol 7  (cytosol)
   Genes: SEED_fig_6666666_289152_peg_449

4. Menauinol oxidase  72 protons
   4 H+ [cytosol] + 0.5 O2 [cytosol] + Menaquinol 7 [cytosol] -> H2O [cytosol] + 4 H+ [extracellular space] + Menaquinone 7 [cytosol]
   Genes: SEED_fig_6666666_289152_peg_363